Tepidimicrobiaceae_MAG_05_testmultiplegenomes (TheMEMOLab/SalmonMicrobialGenomeAtlas_SMGA), a genome-scale metabolic model of an organism or community that the file does not name: subsystems with one or two reactions
The model file names no subsystems; reactions are grouped by the subsystem or pathway that their identifiers have in BiGG, VMH, KEGG or MetaCyc, so a group may be only a fragment of its pathway.

iron reduction and absorption
1. Fe2 plus NAD plus oxidoreductase (R_rxn00068), EC 1.16.1.7
   H+ + NAD+ + 2 Fe2+ <=> NADH + 2 Iron (Fe3+)  (cytosol)
   Genes: unknown gene

Riboflavin metabolism
1. ATP riboflavin 5 phosphotransferase (R_rxn00392), EC 2.7.1.26
   ATP + Riboflavin <=> H+ + ADP + FMN  (cytosol)
   Genes: Tepidimicrobiaceae_MAG_05__testmultiplegenomes.RAST.CDS.240
2. ATP FMN adenylyltransferase (R_rxn00122), EC 2.7.7.2
   ATP + FMN => Diphosphate + FAD  (cytosol)
   Genes: Tepidimicrobiaceae_MAG_05__testmultiplegenomes.RAST.CDS.240

Vitamin B6 metabolism
1. pyridoxal 5 phosphate phosphohydrolase (R_rxn00123), EC 3.1.3.74
   H2O + Pyridoxal 5'-phosphate => Phosphate + Pyridoxal  (cytosol)
   Genes: Tepidimicrobiaceae_MAG_05__testmultiplegenomes.RAST.CDS.1382
2. ATP pyridoxal 5 phosphotransferase (R_rxn00124), EC 2.7.1.35
   ATP + Pyridoxal => H+ + ADP + Pyridoxal 5'-phosphate  (cytosol)
   Genes: unknown gene

Pyruvate metabolism
1. oxaloacetate carboxy lyase pyruvate forming (R_rxn00162), EC 1.1.1.38, 1.1.1.40, 4.1.1.112
   H+ + Oxaloacetate => CO2 + Pyruvate  (cytosol)
   Genes: Tepidimicrobiaceae_MAG_05__testmultiplegenomes.RAST.CDS.567
2. ATP pyruvate water phosphotransferase (R_rxn00147), EC 2.7.9.2
   ATP + H2O + Pyruvate => 3 H+ + Phosphate + AMP + Phosphoenolpyruvate  (cytosol)
   Genes: Tepidimicrobiaceae_MAG_05__testmultiplegenomes.RAST.CDS.934 or Tepidimicrobiaceae_MAG_05__testmultiplegenomes.RAST.CDS.2016

pyruvate fermentation to acetate and lactate I
1. pyruvate NAD plus 2 oxidoreductase CoA acetylating (R_rxn00154), EC 1.2.1.-, 1.2.1.M10, 1.2.4.1
   NAD+ + CoA + Pyruvate => NADH + CO2 + Acetyl-CoA  (cytosol)
   Genes: Tepidimicrobiaceae_MAG_05__testmultiplegenomes.RAST.CDS.207

Phenylalanine metabolism
1. acetaldehyde NAD plus oxidoreductase CoA acetylating (R_rxn00171), EC 1.2.1.10
   NAD+ + CoA + Acetaldehyde <=> H+ + NADH + Acetyl-CoA  (cytosol)
   Genes: Tepidimicrobiaceae_MAG_05__testmultiplegenomes.RAST.CDS.234 or Tepidimicrobiaceae_MAG_05__testmultiplegenomes.RAST.CDS.234
2. L Phenylalanine 2 oxoglutarate aminotransferase (R_rxn00493), EC 2.6.1.1, 2.6.1.5, 2.6.1.57
   2-Oxoglutarate + L-Phenylalanine <=> L-Glutamate + Phenylpyruvate  (cytosol)
   Genes: (Tepidimicrobiaceae_MAG_05__testmultiplegenomes.RAST.CDS.900 and Tepidimicrobiaceae_MAG_05__testmultiplegenomes.RAST.CDS.900) or (Tepidimicrobiaceae_MAG_05__testmultiplegenomes.RAST.CDS.1727 or Tepidimicrobiaceae_MAG_05__testmultiplegenomes.RAST.CDS.262)

superoxide radicals degradation
1. superoxide superoxide oxidoreductase (R_rxn00206), EC 1.15.1.1
   Hydrogen peroxide + O2 => 2 H+ + 2 Superoxide anion  (cytosol)
   Genes: Tepidimicrobiaceae_MAG_05__testmultiplegenomes.RAST.CDS.946

Pentose and glucuronate interconversions
1. UTP alpha D glucose 1 phosphate uridylyltransferase (R_rxn00213), EC 2.7.7.9
   UTP + D-Glucose 1-phosphate => Diphosphate + UDPglucose  (cytosol)
   Genes: Tepidimicrobiaceae_MAG_05__testmultiplegenomes.RAST.CDS.2166 or Tepidimicrobiaceae_MAG_05__testmultiplegenomes.RAST.CDS.604

Galactose metabolism
1. UDP glucose 4 epimerase (R_rxn00214), EC 5.1.3.2
   UDPglucose <=> UDPgalactose  (cytosol)
   Genes: Tepidimicrobiaceae_MAG_05__testmultiplegenomes.RAST.CDS.2164 or Tepidimicrobiaceae_MAG_05__testmultiplegenomes.RAST.CDS.1668 or Tepidimicrobiaceae_MAG_05__testmultiplegenomes.RAST.CDS.2165
2. ATP D tagatose 6 phosphate 1 phosphotransferase (R_rxn02314), EC 2.7.1.11, 2.7.1.144, 2.7.1.56
   ATP + D-Tagatose 6-phosphate <=> H+ + ADP + D-Tagatose 1,6-biphosphate  (cytosol)
   Genes: Tepidimicrobiaceae_MAG_05__testmultiplegenomes.RAST.CDS.1483

Taurine and hypotaurine metabolism
1. ATP acetate phosphotransferase (R_rxn00225), EC 2.7.2.1, 2.7.2.15
   ATP + Acetate <=> ADP + Acetyl phosphate  (cytosol)
   Genes: Tepidimicrobiaceae_MAG_05__testmultiplegenomes.RAST.CDS.1493

Citrate cycle (TCA cycle)
1. Pyruvate carbon dioxide ligase ADP forming (R_rxn00250), EC 6.4.1.1
   ATP + Pyruvate + Bicarbonate <=> H+ + ADP + Phosphate + Oxaloacetate  (cytosol)
   Genes: Tepidimicrobiaceae_MAG_05__testmultiplegenomes.RAST.CDS.289
2. 2 oxoglutarate ferredoxin oxidoreductase decarboxylating (R_rxn14048), EC 1.2.7.3
   CoA + 2-Oxoglutarate + 2 Oxidized ferredoxin => H+ + CO2 + Succinyl-CoA + 2 Reduced ferredoxin  (cytosol)
   Genes: (Tepidimicrobiaceae_MAG_05__testmultiplegenomes.RAST.CDS.643 or Tepidimicrobiaceae_MAG_05__testmultiplegenomes.RAST.CDS.107 or Tepidimicrobiaceae_MAG_05__testmultiplegenomes.RAST.CDS.285) or (Tepidimicrobiaceae_MAG_05__testmultiplegenomes.RAST.CDS.287 or Tepidimicrobiaceae_MAG_05__testmultiplegenomes.RAST.CDS.641 or Tepidimicrobiaceae_MAG_05__testmultiplegenomes.RAST.CDS.107) or (Tepidimicrobiaceae_MAG_05__testmultiplegenomes.RAST.CDS.288 or Tepidimicrobiaceae_MAG_05__testmultiplegenomes.RAST.CDS.640) or (Tepidimicrobiaceae_MAG_05__testmultiplegenomes.RAST.CDS.286 or Tepidimicrobiaceae_MAG_05__testmultiplegenomes.RAST.CDS.642)

D-Alanine metabolism
1. alanine racemase (R_rxn00283), EC 5.1.1.1
   L-Alanine <=> D-Alanine  (cytosol)
   Genes: Tepidimicrobiaceae_MAG_05__testmultiplegenomes.RAST.CDS.787 or Tepidimicrobiaceae_MAG_05__testmultiplegenomes.RAST.CDS.581
2. D alanine D alanine ligase ADP forming (R_rxn00851), EC 6.3.2.4
   ATP + 2 D-Alanine => H+ + ADP + Phosphate + D-Alanyl-D-alanine  (cytosol)
   Genes: Tepidimicrobiaceae_MAG_05__testmultiplegenomes.RAST.CDS.463 or Tepidimicrobiaceae_MAG_05__testmultiplegenomes.RAST.CDS.1614

Glutathione metabolism
1. glutathione gamma glutamylaminopeptidase (R_rxn00350), EC 2.3.2.2, 3.4.19.13
   H2O + Reduced glutathione <=> L-Glutamate + Cys Gly  (cytosol)
   Genes: Tepidimicrobiaceae_MAG_05__testmultiplegenomes.RAST.CDS.2111
2. L cysteinylglycine dipeptidase (R_rxn00650), EC 3.4.11.1, 3.4.11.2, 3.4.11.23
   H2O + Cys Gly <=> Glycine + L-Cysteine  (cytosol)
   Genes: Tepidimicrobiaceae_MAG_05__testmultiplegenomes.RAST.CDS.1999 or Tepidimicrobiaceae_MAG_05__testmultiplegenomes.RAST.CDS.2150 or (Tepidimicrobiaceae_MAG_05__testmultiplegenomes.RAST.CDS.1245 or Tepidimicrobiaceae_MAG_05__testmultiplegenomes.RAST.CDS.1231 or Tepidimicrobiaceae_MAG_05__testmultiplegenomes.RAST.CDS.1232 or Tepidimicrobiaceae_MAG_05__testmultiplegenomes.RAST.CDS.31) or Tepidimicrobiaceae_MAG_05__testmultiplegenomes.RAST.CDS.2150

Glycerophospholipid metabolism
1. sn Glycerol 3 phosphate NAD plus 2 oxidoreductase (R_rxn00611), EC 1.1.1.8, 1.1.1.94
   NAD+ + Glycerol 3-phosphate <=> H+ + NADH + Dihydroxyacetone phosphate  (cytosol)
   Genes: Tepidimicrobiaceae_MAG_05__testmultiplegenomes.RAST.CDS.2093
2. sn Glycerol 3 phosphate NADP plus 2 oxidoreductase (R_rxn00612), EC 1.1.1.94
   NADP+ + Glycerol 3-phosphate <=> H+ + NADPH + Dihydroxyacetone phosphate  (cytosol)
   Genes: Tepidimicrobiaceae_MAG_05__testmultiplegenomes.RAST.CDS.2093

glycerol degradation V
1. Phosphoenolpyruvate glycerone phosphotransferase (R_rxn00745), EC 2.7.1.121
   Phosphoenolpyruvate + Dihydroxyacetone <=> Pyruvate + Dihydroxyacetone phosphate  (cytosol)
   Genes: Tepidimicrobiaceae_MAG_05__testmultiplegenomes.RAST.CDS.1821

Propanoate metabolism
1. glycerone phosphate phosphate lyase methylglyoxal forming (R_rxn00748), EC 4.2.3.3
   Dihydroxyacetone phosphate => Phosphate + Methylglyoxal  (cytosol)
   Genes: Tepidimicrobiaceae_MAG_05__testmultiplegenomes.RAST.CDS.5
2. Propane 1 3 diol NAD plus 1 oxidoreductase (R_rxn01710), EC 1.1.1.1, 1.1.1.202
   H+ + NADH + Propanal <=> NAD+ + 1-Propanol  (cytosol)
   Genes: Tepidimicrobiaceae_MAG_05__testmultiplegenomes.RAST.CDS.234

Glycerolipid metabolism
1. Glycerol NAD plus oxidoreductase (R_rxn00763), EC 1.1.1.-, 1.1.1.1, 1.1.1.21
   NAD+ + Glycerol <=> H+ + NADH + D-Glyceraldehyde  (cytosol)
   Genes: Tepidimicrobiaceae_MAG_05__testmultiplegenomes.RAST.CDS.234

Carbon fixation in photosynthetic organisms
1. D Fructose 6 phosphate D glyceraldehyde 3 phosphate glycolaldehyde transferase (R_rxn00785), EC 2.2.1.1
   D-Fructose 6-phosphate + Glyceraldehyde 3-phosphate <=> D-Erythrose 4-phosphate + D-Xylulose 5-phosphate  (cytosol)
   Genes: Tepidimicrobiaceae_MAG_05__testmultiplegenomes.RAST.CDS.800 or Tepidimicrobiaceae_MAG_05__testmultiplegenomes.RAST.CDS.799
2. Sedoheptulose 1 7 bisphosphate D glyceraldehyde 3 phosphate lyase (R_rxn01334), EC 4.1.2.-, 4.1.2.13
   Sedoheptulose 1,7-bisphosphate <=> Dihydroxyacetone phosphate + D-Erythrose 4-phosphate  (cytosol)
   Genes: Tepidimicrobiaceae_MAG_05__testmultiplegenomes.RAST.CDS.579

Biotin metabolism
1. biotin CoA ligase AMP forming (R_rxn00792), EC 6.2.1.11, 6.3.4.10, 6.3.4.11
   ATP + Biotin => Diphosphate + Biotinyl 5 AMP  (cytosol)
   Genes: Tepidimicrobiaceae_MAG_05__testmultiplegenomes.RAST.CDS.842
2. Biotinyl 5 AMP apo carboxylase ligase AMP forming (R_rxn06864), EC 6.3.4.10, 6.3.4.11, 6.3.4.15
   Biotinyl 5 AMP + Apocarboxylase (Lys residue) <=> H+ + AMP + Holocarboxylase (biotin covalent bound to Lys residue of apoC)  (cytosol)
   Genes: Tepidimicrobiaceae_MAG_05__testmultiplegenomes.RAST.CDS.842

Valine, leucine and isoleucine biosynthesis
1. R01652 (R_rxn01208)
   H+ + 3-Carboxy-4-methyl-2-oxopentanoate => CO2 + 4-Methyl-2-oxopentanoate  (cytosol)
   Genes: unknown gene

sedoheptulose bisphosphate bypass
1. ATP Sedoheptulose 7 phosphate 1 phosphotransferase (R_rxn01343), EC 2.7.1.11
   ATP + Sedoheptulose 7-phosphate => H+ + ADP + Sedoheptulose 1,7-bisphosphate  (cytosol)
   Genes: Tepidimicrobiaceae_MAG_05__testmultiplegenomes.RAST.CDS.1483

Sulfur metabolism
1. thiosulfate cyanide sulfurtranserase (R_rxn01416), EC 2.8.1.1
   Thiosulfate + Hydrogen cyanide <=> H+ + Sulfite + Thiocyanate  (cytosol)
   Genes: Tepidimicrobiaceae_MAG_05__testmultiplegenomes.RAST.CDS.1070
2. adenosine 3 5 bisphosphate sulfite oxidized thioredoxin oxidoreductase 3 phosphoadenosine 5 phosphosulfate forming (R_rxn05239), EC 1.8.4.8
   Reduced thioredoxin + 3'-Phosphoadenylyl sulfate => H+ + Adenosine 3',5'-bisphosphate + Sulfite + Oxidized thioredoxin  (cytosol)
   Genes: Tepidimicrobiaceae_MAG_05__testmultiplegenomes.RAST.CDS.1378

L-lysine biosynthesis I
1. L Aspartate 4 semialdehyde hydro lyase adding pyruvate and cyclizing (R_rxn01644), EC 4.2.1.52
   Pyruvate + L-Aspartate 4-semialdehyde => 2 H2O + H+ + 2,3-Dihydrodipicolinate  (cytosol)
   Genes: Tepidimicrobiaceae_MAG_05__testmultiplegenomes.RAST.CDS.1448

Butanoate metabolism
1. R03544 (R_rxn02527), EC 1.1.1.-
   H+ + NADH + Butanal => NAD+ + Butanol  (cytosol)
   Genes: Tepidimicrobiaceae_MAG_05__testmultiplegenomes.RAST.CDS.758

Selenocompound metabolism
1. ATP selenide water phosphotransferase (R_rxn02569), EC 2.7.9.3
   ATP + H2O + Selenide => 2 H+ + Phosphate + AMP + Selenophosphate  (cytosol)
   Genes: Tepidimicrobiaceae_MAG_05__testmultiplegenomes.RAST.CDS.1659

Cyanoamino acid metabolism
1. 5 Glutamyl peptide amino acid 5 glutamyltransferase (R_rxn02791), EC 2.3.2.2
   L-Glutamate + L-3-Cyanoalanine <=> H2O + Gamma-Glutamyl-beta-cyanoalanine  (cytosol)
   Genes: Tepidimicrobiaceae_MAG_05__testmultiplegenomes.RAST.CDS.2111

Lysine degradation
1. R04175 (R_rxn02916)
   6-Amino-2-oxohexanoate => H2O + H+ + Delta1-Piperideine-2-carboxylate  (cytosol)
   Genes: unknown gene

Tryptophan metabolism
1. R04293 (R_rxn02989)
   2 Amino 3 carboxymuconate semialdehyde => H2O + Quinolinate  (cytosol)
   Genes: unknown gene

rubber biosynthesis
1. Farnesyl diphosphate Isopentenyl diphosphate farnesyl cistransferase (R_rxn03843), EC 2.5.1.-
   Isopentenyl diphosphate + Farnesyl diphosphate => H+ + Diphosphate + Trans,trans,cis-Geranylgeranyl diphosphate  (cytosol)
   Genes: Tepidimicrobiaceae_MAG_05__testmultiplegenomes.RAST.CDS.491

poly(ribitol phosphate) wall teichoic acid biosynthesis I (B. subtilis)
1. UDP N acetyl D mannosamine N acetyl beta D glucosaminyldiphosphoundecaprenol beta 1 4 N acetylmannosaminyltransferase (R_rxn03852), EC 2.4.1.187
   UDP-N-acetyl-D-mannosamine + Undecaprenyl diphospho N-acetyl-glucosamine <=> UDP + acbdma14gapuc  (cytosol)
   Genes: Tepidimicrobiaceae_MAG_05__testmultiplegenomes.RAST.CDS.797

ophiobolin F biosynthesis
1. geranylgeranyl diphosphate isopentenyl diphosphate transtransferase (R_rxn05287), EC 2.5.1.81
   Isopentenyl diphosphate + Geranylgeranyl diphosphate => H+ + Diphosphate + All trans Pentaprenyl diphosphate  (cytosol)
   Genes: Tepidimicrobiaceae_MAG_05__testmultiplegenomes.RAST.CDS.1631

S-adenosyl-L-methionine cycle I
1. S ribosylhomocysteine lyase (R_rxn05958), EC 4.4.1.21
   S-Ribosyl-L-homocysteine => 4,5-dihydroxy-2,3-pentanedione + L-Homocysteine  (cytosol)
   Genes: Tepidimicrobiaceae_MAG_05__testmultiplegenomes.RAST.CDS.518

Lipoic acid metabolism
1. ATP lipoate adenylyltransferase (R_rxn07584), EC 2.7.7.63
   ATP + Lipoate => Diphosphate + Lipoyl-AMP(1-)  (cytosol)
   Genes: Tepidimicrobiaceae_MAG_05__testmultiplegenomes.RAST.CDS.222 or Tepidimicrobiaceae_MAG_05__testmultiplegenomes.RAST.CDS.1881
2. ATP lipoate adenylyltransferase (R_rxn15699), EC 2.7.7.63
   ATP + Lipoate => Diphosphate + Lipoyl-AMP(1-)  (cytosol)
   Genes: Tepidimicrobiaceae_MAG_05__testmultiplegenomes.RAST.CDS.222 or Tepidimicrobiaceae_MAG_05__testmultiplegenomes.RAST.CDS.1881

9-decynoate biosynthesis
1. acyl acyl carrier protein synthetase n C10 0 (R_rxn08021), EC 6.2.1.20
   ATP + ACP + Decanoate (n-C10:0) => H+ + Diphosphate + AMP + Decanoyl-ACP (n-C10:0ACP)  (cytosol)
   Genes: Tepidimicrobiaceae_MAG_05__testmultiplegenomes.RAST.CDS.1497 or Tepidimicrobiaceae_MAG_05__testmultiplegenomes.RAST.CDS.652

enterobacterial common antigen biosynthesis
1. UDP N acetyl D glucosamine undecaprenyl phosphate N acetyl D glucosamine phosphotransferase (R_rxn08040), EC 2.7.8.33
   UDP-N-acetyl-D-glucosamine + Undecaprenyl phosphate <=> UMP + Undecaprenyl diphospho N-acetyl-glucosamine  (cytosol)
   Genes: Tepidimicrobiaceae_MAG_05__testmultiplegenomes.RAST.CDS.304 or Tepidimicrobiaceae_MAG_05__testmultiplegenomes.RAST.CDS.582

muropeptide degradation
1. RXN0 5228c (R_rxn08100), EC 5.1.1.-, 5.1.1.20
   L-alanine-D-glutamate <=> L-alanine-L-glutamate  (cytosol)
   Genes: Tepidimicrobiaceae_MAG_05__testmultiplegenomes.RAST.CDS.1367

ATP biosynthesis
1. F1 ATPase (R_rxn08173), EC 3.6.3.14, 7.1.2.2
   ADP [cytosol] + Phosphate [cytosol] + 4 H+ [extracellular space] <=> ATP [cytosol] + H2O [cytosol] + 3 H+ [cytosol]
   Genes: Tepidimicrobiaceae_MAG_05__testmultiplegenomes.RAST.CDS.1328 or (Tepidimicrobiaceae_MAG_05__testmultiplegenomes.RAST.CDS.1325 and Tepidimicrobiaceae_MAG_05__testmultiplegenomes.RAST.CDS.1322 and Tepidimicrobiaceae_MAG_05__testmultiplegenomes.RAST.CDS.1324 and Tepidimicrobiaceae_MAG_05__testmultiplegenomes.RAST.CDS.1323) or Tepidimicrobiaceae_MAG_05__testmultiplegenomes.RAST.CDS.1329

superpathway of chorismate metabolism
1. 1 4 dihydroxy 2 naphthoate octaprenyltransferase (R_rxn08333), EC 2.5.1.74
   1,4-Dihydroxy-2-naphthoate + All-trans-Octaprenyl diphosphate => Diphosphate + CO2 + 2-Demethylmenaquinol 8  (cytosol)
   Genes: unknown gene

Lipid A-core biosynthesis (E. coli K-12)
1. RXN0 5118c (R_rxn08710), EC 2.4.-.-
   3 H+ + ADP-L-glycero-D-manno-heptose + KDO(2)-lipid (A) => ADP + Heptosyl-kdo2-lipidA  (cytosol)
   Genes: unknown gene
2. RXN0 5061c (R_rxn08711), EC 2.-.-.-
   ADP-L-glycero-D-manno-heptose + Heptosyl-kdo2-lipidA => ADP + Heptosyl-heptosyl-kdo2-lipidA  (cytosol)
   Genes: unknown gene

S-methyl-5'-thioadenosine degradation III
1. S methyl 5 thioadenosine amidohydrolase (R_rxn16503), EC 3.5.4.31
   H2O + H+ + 5-Methylthioadenosine => Ammonium + 5'-Deoxy-5'-methylthioinosine  (cytosol)
   Genes: Tepidimicrobiaceae_MAG_05__testmultiplegenomes.RAST.CDS.784 or (Tepidimicrobiaceae_MAG_05__testmultiplegenomes.RAST.CDS.784 or Tepidimicrobiaceae_MAG_05__testmultiplegenomes.RAST.CDS.1160)

thiamine diphosphate biosynthesis I (E. coli)
1. thiamin phosphate synthase (R_rxn23043), EC 2.5.1.3
   2 H+ + 2-Methyl-4-amino-5-hydroxymethylpyrimidine diphosphate + 2-[(2R,5Z)-2-Carboxy-4-methylthiazol-5(2H)-ylidene]ethyl phosphate => Diphosphate + CO2 + Thiamin monophosphate  (cytosol)
   Genes: Tepidimicrobiaceae_MAG_05__testmultiplegenomes.RAST.CDS.1184

L-lysine degradation VII
1. RXN 8243c (R_rxn24718)
   Hydrogen peroxide + 6-Amino-2-oxohexanoate => H2O + CO2 + 5-Aminopentanoate  (cytosol)
   Genes: unknown gene

cytidylyl molybdenum cofactor biosynthesis
1. molybdenum cofactor cytidylyltransferase (R_rxn26361), EC 2.7.7.76
   CTP + Mo-molybdopterin <=> Diphosphate + MCD  (cytosol)
   Genes: Tepidimicrobiaceae_MAG_05__testmultiplegenomes.RAST.CDS.1401

UDP-N-acetyl-beta-L-fucosamine biosynthesis
1. UDP 2 acetamido 2 6 dideoxy beta L talose 2 epimerase (R_rxn40418), EC 5.1.3.28
   UDP-2-acetamido-2,6-dideoxy-beta-L-talose <=> UDP-2-acetamido-2,6-dideoxy-L-galactose(2-)  (cytosol)
   Genes: Tepidimicrobiaceae_MAG_05__testmultiplegenomes.RAST.CDS.1139 or Tepidimicrobiaceae_MAG_05__testmultiplegenomes.RAST.CDS.1125

methylerythritol phosphate pathway I
1. R_rxn43581, EC 1.17.7.3
   H2O + 1-hydroxy-2-methyl-2-(E)-butenyl 4-diphosphate + Oxidized-flavodoxins <=> 2 H+ + 2-C-methyl-D-erythritol 2,4-cyclodiphosphate + Reduced-flavodoxins  (cytosol)
   Genes: Tepidimicrobiaceae_MAG_05__testmultiplegenomes.RAST.CDS.488

methanogenesis from H2 and CO2
1. R_rxn46184, EC 1.2.7.12
   H2O + 2 Oxidized ferredoxin + Formyl-methanofurans <=> H+ + CO2 + 2 Reduced ferredoxin + Methanofurans  (cytosol)
   Genes: Tepidimicrobiaceae_MAG_05__testmultiplegenomes.RAST.CDS.820

prenylated FMNH2 biosynthesis
1. R_rxn46694, EC 2.5.1.129
   Reduced FMN + DMAP <=> Phosphate + 3,3,4,5-tetramethyl-7-[(2S,3S,4R)-2,3,4-trihydroxy-5-(phosphonatooxy)pentyl]-2,3-dihydro-1H,7H-naphtho[1,8-fg]pteridine-9,11(8H,10H)-dione  (cytosol)
   Genes: Tepidimicrobiaceae_MAG_05__testmultiplegenomes.RAST.CDS.1682